One subsystem of mcapsBath (ChristianLieven/memote-m-capsulatus), a genome-scale metabolic model of an organism or community that the file does not name: 3 reactions and 3 genes.
The model file names no subsystems; reactions are grouped by the subsystem or pathway that their identifiers have in BiGG, VMH, KEGG or MetaCyc, so a group may be only a fragment of its pathway.

1. UDP-glucose glucophosphohydrolase, EC 3.6.1.45, 3.6.1.8, 3.6.1.9
   H2O + UDP-D-glucose(2-) -> alpha-D-glucose 1-phosphate(2-) + 2 H(+) + UMP(2-)  (cytosol)
   Genes: MCA0046

2. Sucrose alpha-glucohydrolase, EC 3.2.1.20, 3.2.1.26, 3.2.1.48
   H2O + sucrose -> alpha-D-glucose + beta-D-fructofuranose  (cytosol)
   Genes: MCA0942

3. UDP-glucuronate 4-epimerase, EC 5.1.3.6
   UDP-alpha-D-galacturonate -> UDP-alpha-D-glucuronate(3-)  (cytosol)
   Genes: MCA2449

Subsystem: Starch and sucrose metabolism